Transport, Outer Membrane Porin in an organism or community that the file does not name
Subsystem of SRR9205910.asm1 (Gibbons-Lab/2021_microbiome_course_data), a genome-scale metabolic model of an organism or community that the file does not name. It holds 70 reactions and 2 genes.
The model file names no subsystems; reactions are grouped by the subsystem or pathway that their identifiers have in BiGG, VMH, KEGG or MetaCyc, so a group may be only a fragment of its pathway.

- D-Glycerate 2-phosphate [extracellular space] ⇌ D-Glycerate 2-phosphate [periplasm]. D Glycerate 2 phosphate transport via diffusion extracellular to periplasm, no gene assigned.
- 3 AMP [extracellular space] ⇌ 3 AMP [periplasm]. 3AMP transport via diffusion (extracellular to periplasm), no gene assigned.
- 3 CMP [extracellular space] ⇌ 3 CMP [periplasm]. 3CMP transport via diffusion (extracellular to periplasm), no gene assigned.
- Guanosine 3 phosphate [extracellular space] ⇌ Guanosine 3 phosphate [periplasm]. 3GMP transport via diffusion (extracellular to periplasm), no gene assigned.
- L-alanine-D-glutamate-meso-2,6-diaminoheptanedioate [extracellular space] ⇌ L-alanine-D-glutamate-meso-2,6-diaminoheptanedioate [periplasm]. LalaDgluMdap (tripeptide) transport via diffusion (extracellular to periplasm), no gene assigned.
- 3-Phospho-D-glycerate [extracellular space] ⇌ 3-Phospho-D-glycerate [periplasm]. 3 Phospho D glycerate transport via diffusion extracellular to periplasm, no gene assigned.
- 3 UMP [extracellular space] ⇌ 3 UMP [periplasm]. 3UMP transport via diffusion (extracellular to periplasm), no gene assigned.
- N-Acetyl-D-glucosamine [extracellular space] ⇌ N-Acetyl-D-glucosamine [periplasm]. N-Acetyl-D-glucosamine transport via diffusion (extracellular to periplasm), no gene assigned.
- N-Acetylmuramate [extracellular space] → N-Acetylmuramate [periplasm]. N-acetylmuramate transport via diffusion (extracellular to periplasm), no gene assigned.
- L-Alanine [extracellular space] ⇌ L-Alanine [periplasm]. L-alanine transport via diffusion (extracellular to periplasm), no gene assigned.
- N-Acetyl-D-glucosamine(anhydrous)N-Acetylmuramic acid [extracellular space] ⇌ N-Acetyl-D-glucosamine(anhydrous)N-Acetylmuramic acid [periplasm]. GlcNAc-anhMurNAc transport via diffusion (extracellular to periplasm), no gene assigned.
- L-Asparagine [extracellular space] ⇌ L-Asparagine [periplasm]. L-asparagine transport via diffusion (extracellular to periplasm), no gene assigned.
- Cadmium [extracellular space] ⇌ Cadmium [periplasm]. Cadmium (Cd+2) transport via diffusion (extracellular to periplasm), no gene assigned.
- Choline [extracellular space] ⇌ Choline [periplasm]. Choline transport via diffusion (extracellular to periplasm), no gene assigned.
- Cellobiose [extracellular space] ⇌ Cellobiose [periplasm]. Cellobiose transport transport via diffusion extracellular to periplasm, no gene assigned.
- Chloramphenicol [extracellular space] ⇌ Chloramphenicol [periplasm]. Chloramphenicol transport via diffusion (extracellular to periplasm), no gene assigned.
- CO2 [extracellular space] ⇌ CO2 [periplasm]. CO2 transport via diffusion (extracellular to periplasm), spontaneous (no gene).
- Decanoate (n-C10:0) [extracellular space] ⇌ Decanoate (n-C10:0) [periplasm]. Decanoate transport via diffusion (extracellular to periplasm), no gene assigned.
- Deoxyguanosine [extracellular space] ⇌ Deoxyguanosine [periplasm]. Deoxyguanosine transport via diffusion (extracellular to periplasm), no gene assigned.
- Deoxyinosine [extracellular space] ⇌ Deoxyinosine [periplasm]. Deoxyinosine transport via diffusion (extracellular to periplasm), no gene assigned.
- Doxorubicin [extracellular space] ⇌ Doxorubicin [periplasm]. Doxorubicin transport via diffusion (extracellular to periplasm), no gene assigned.
- D-Fructose 6-phosphate [extracellular space] ⇌ D-Fructose 6-phosphate [periplasm]. Fructose 6-phosphate transport via diffusion (extracellular to periplasm), no gene assigned.
- Fe2+ [extracellular space] ⇌ Fe2+ [periplasm]. Iron (II) transport via diffusion (extracellular to periplasm), encoded by k141_39_44.
- D-Fructose [extracellular space] ⇌ D-Fructose [periplasm]. D-fructose transport via diffusion (extracellular to periplasm), no gene assigned.
- Fusidic acid [extracellular space] ⇌ Fusidic acid [periplasm]. Fusidic acid transport via diffusion (extracellular to periplasm), no gene assigned.
- D-Glucose 6-phosphate [extracellular space] ⇌ D-Glucose 6-phosphate [periplasm]. Glucose 6-phosphate transport via diffusion (extracellular to periplasm), no gene assigned.
- Beta D-Galactose [extracellular space] ⇌ Beta D-Galactose [periplasm]. Beta D-galactose transport via diffusion (extracellular to periplasm), no gene assigned.
- D-Galactose [extracellular space] ⇌ D-Galactose [periplasm]. D-galactose transport via diffusion (extracellular to periplasm), no gene assigned.
- D-Glucosamine 6-phosphate [extracellular space] ⇌ D-Glucosamine 6-phosphate [periplasm]. D-glucosamine 6-phosphate transport via diffusion (extracellular to periplasm), no gene assigned.
- D-Glucuronate [extracellular space] ⇌ D-Glucuronate [periplasm]. D-glucuronat transport via diffusion (extracellular to periplasm), no gene assigned.
- L-Glutamine [extracellular space] ⇌ L-Glutamine [periplasm]. L-glutamine transport via diffusion (extracellular to periplasm), no gene assigned.
- Glycine betaine [extracellular space] ⇌ Glycine betaine [periplasm]. Glycine betaine transport via diffusion (extracellular to periplasm), no gene assigned.
- Hydrogen peroxide [extracellular space] ⇌ Hydrogen peroxide [periplasm]. Hydrogen peroxide transport via diffusion (external), spontaneous (no gene).
- H2O [extracellular space] ⇌ H2O [periplasm]. H2O transport via diffusion (extracellular to periplasm), spontaneous (no gene).
- Hexanoate (n-C6:0) [extracellular space] ⇌ Hexanoate (n-C6:0) [periplasm]. Hexanoate transport via diffusion (extracellular to periplasm), no gene assigned.
- L-Isoleucine [extracellular space] ⇌ L-Isoleucine [periplasm]. L-isoleucine transport via diffusion (extracellular to periplasm), no gene assigned.
- Indole [extracellular space] ⇌ Indole [periplasm]. Indole transport via diffusion (extracellular to periplasm), no gene assigned.
- L-alanine-L-glutamate [extracellular space] ⇌ L-alanine-L-glutamate [periplasm]. L-alanyl-L-glutamate transport via diffusion (extracellular to periplasm), no gene assigned.
- L-Lysine [extracellular space] ⇌ L-Lysine [periplasm]. L-lysine transport via diffusion (extracellular to periplasm), no gene assigned.
- L-Lyxose [extracellular space] ⇌ L-Lyxose [periplasm]. L-Lyxose transport via diffusion (extracellular to periplasm), no gene assigned.
- D-Mannose 6-phosphate [extracellular space] ⇌ D-Mannose 6-phosphate [periplasm]. Mannose 6-phosphate transport via diffusion (extracellular to periplasm), no gene assigned.
- Methanol [extracellular space] ⇌ Methanol [periplasm]. Methanol transport via diffusion (extracellular to periplasm), spontaneous (no gene).
- L-Methionine [extracellular space] ⇌ L-Methionine [periplasm]. L-methionine transport via diffusion (extracellular to periplasm), no gene assigned.
- Magnesium [extracellular space] ⇌ Magnesium [periplasm]. Magnesium (Mg+2) transport via diffusion (extracellular to periplasm), no gene assigned.
- D-Mannitol [extracellular space] ⇌ D-Mannitol [periplasm]. Mannitol transport via diffusion (extracellular to periplasm), no gene assigned.
- Nitrous oxide [extracellular space] ⇌ Nitrous oxide [periplasm]. Nitrious oxide transport via diffusion (extracellular to periplasm), no gene assigned.
- Ammonium [extracellular space] ⇌ Ammonium [periplasm]. Ammonia transport via diffusion (extracellular to periplasm), spontaneous (no gene).
- Nitric oxide [extracellular space] ⇌ Nitric oxide [periplasm]. Nitric oxide transport via diffusion (extracellular to periplasm), no gene assigned.
- O2 [extracellular space] ⇌ O2 [periplasm]. Oxygen transport via diffusion (extracellular to periplasm), spontaneous (no gene).
- Octanoate (n-C8:0) [extracellular space] ⇌ Octanoate (n-C8:0) [periplasm]. Octanoate transport via diffusion (extracellular to periplasm), no gene assigned.
- Phenylacetaldehyde [extracellular space] ⇌ Phenylacetaldehyde [periplasm]. Phenethylacetaldehyde transport via diffusion (extracellular to periplasm), no gene assigned.
- Phenethylamine [extracellular space] ⇌ Phenethylamine [periplasm]. Phenethylamine transport via diffusion (extracellular to periplasm), no gene assigned.
- Phosphoenolpyruvate [extracellular space] ⇌ Phosphoenolpyruvate [periplasm]. Phosphoenolpyruvate transport via diffusion extracellular to periplasm, no gene assigned.
- Phosphate [extracellular space] ⇌ Phosphate [periplasm]. Phosphate transport via diffusion (extracellular to periplasm), no gene assigned.
- Phosphonate [extracellular space] ⇌ Phosphonate [periplasm]. Phosphonate transport via diffusion (extracellular to periplasm), no gene assigned.
- L-Prolinylglycine [extracellular space] ⇌ L-Prolinylglycine [periplasm]. L-Prolinylglycine transport via diffusion (extracellular to periplasm), no gene assigned.
- O-Phospho-L-serine [extracellular space] ⇌ O-Phospho-L-serine [periplasm]. Phospho-L-serine transport via diffusion (extracellular to periplasm), no gene assigned.
- Putrescine [extracellular space] ⇌ Putrescine [periplasm]. Putrescine transport via diffusion (extracellular to periplasm), no gene assigned.
- L-Rhamnose [extracellular space] ⇌ L-Rhamnose [periplasm]. L-rhamnose transport via diffusion (extracellular to periplasm), no gene assigned.
- Sulfite [extracellular space] ⇌ Sulfite [periplasm]. Sulfite transport via diffusion (extracellular to periplasm), no gene assigned.
- Sulfate [extracellular space] ⇌ Sulfate [periplasm]. Sulfate transport via diffusion (extracellular to periplasm), encoded by k141_63_52.
- Spermidine [extracellular space] ⇌ Spermidine [periplasm]. Spermidine transport via diffusion (extracellular to periplasm), no gene assigned.
- Tetrathionate [extracellular space] ⇌ Tetrathionate [periplasm]. Tetrathionate transport via diffusion extracellular to periplasm, no gene assigned.
- Thymidine [extracellular space] ⇌ Thymidine [periplasm]. Thymidine transport via diffusion (extracellular to periplasm), no gene assigned.
- L-Threonine O-3-phosphate [extracellular space] ⇌ L-Threonine O-3-phosphate [periplasm]. Phospho-L-threonine transport via diffusion (extracellular to periplasm), no gene assigned.
- Tetracycline [extracellular space] ⇌ Tetracycline [periplasm]. Tetracycline transport via diffusion (extracellular to periplasm), no gene assigned.
- UDPglucose [extracellular space] ⇌ UDPglucose [periplasm]. UDPglucose transport via diffusion (extracellular to periplasm), no gene assigned.
- L-Valine [extracellular space] ⇌ L-Valine [periplasm]. L-valine transport via diffusion (extracellular to periplasm), no gene assigned.
- Xanthosine [extracellular space] ⇌ Xanthosine [periplasm]. Xanthosine transport via diffusion (extracellular to periplasm), no gene assigned.
- D-Xylose [extracellular space] ⇌ D-Xylose [periplasm]. D-xylose transport via diffusion (extracellular to periplasm), no gene assigned.